Sulfite metabolism in Clostridioides difficile 630
Subsystem of OptFlux repository model iMLTC806cdf, a genome-scale metabolic model of Clostridioides difficile 630. It holds 7 reactions.

1. Adenosine 3',5'-bisphosphate 3'-phosphohydrolase (ID_266), EC 3.1.3.7
   H2O + adenosine 3',5'-bisphosphate => phosphate + AMP  (cytosol)

2. hydrogen-sulfide:NAD+ oxidoreductase (ID_719), EC 1.8.1.2
   3 NADH + 3 H+ + sulfite => 3 H2O + 3 NAD+ + hydrogen sulfide  (cytosol)

3. Hydrogen-sulfide:ferredoxin oxidoreductase (ID_158), EC 1.8.7.1
   3 H2O + 6 oxidized ferredoxin + hydrogen sulfide <=> 6 H+ + 6 reduced ferredoxin + sulfite  (cytosol)

4. 3-mercaptopyruvate sulfurtransferase (ID_510), EC 2.8.1.2
   sulfite + 3-mercaptopyruvate <=> pyruvate + H+ + thiosulfate  (cytosol)

5. thiosulfate sulfurtransferase (ID_355), EC 2.8.1.1
   H+ + hydrogen cyanide + thiosulfate => sulfite + thiocyanate  (cytosol)

6. sulfite reduction (ID_584)
   6 H+ + sulfite => 3 H2O + hydrogen sulfide  (cytosol)

7. hydrogen-sulfide:NADP+ oxidoreductase (ID_141), EC 1.8.1.2
   3 H+ + 3 NADPH + sulfite => 3 H2O + 3 NADP+ + hydrogen sulfide  (cytosol)